Organism: Bos taurus
Category: Metabolite Pathway / Metabolic
Propagated by homology from SMP0018816

Reactions among these elements:
1. Dihydroxyacetone phosphate + NADH => Glycerol 3-phosphate + NAD; catalyst: Glycerol-3-phosphate dehydrogenase [NAD(+)], cytoplasmic (GPD1)
2. Stearoyl-CoA + Glycerol 3-phosphate => Coenzyme A + LysoPA(18:0/0:0); catalyst: Glycerol-3-phosphate acyltransferase (GNPAT), glycerol-3-phosphate acyltransferase
3. LysoPA(18:0/0:0) + Clupanodonoyl-CoA => Coenzyme A + PA(18:0/22:5(7Z,10Z,13Z,16Z,19Z)); catalyst: 1-Acyl-sn-glycerol-3-phosphate acyltransferase (AGPAT1)
4. PA(18:0/22:5(7Z,10Z,13Z,16Z,19Z)) + Water => DG(18:0/22:5(7Z,10Z,13Z,16Z,19Z)/0:0) + Phosphate; catalyst: Phosphatidate phosphatase
5. DG(18:0/22:5(7Z,10Z,13Z,16Z,19Z)/0:0) + Eicosanoyl-CoA => TG(18:0/22:5(7Z,10Z,13Z,16Z,19Z)/20:0) + Coenzyme A; catalyst: Diacylglycerol O-acyltransferase

Proteins:
Glycerol-3-phosphate dehydrogenase [NAD(+)], cytoplasmic (GPD1, Q5EA88)

Metabolites:
Clupanodonoyl-CoA; Coenzyme A; DG(18:0/22:5(7Z,10Z,13Z,16Z,19Z)/0:0); Dihydroxyacetone phosphate; Eicosanoyl-CoA; Glycerol 3-phosphate; Hydrogen Ion; LysoPA(18:0/0:0); NAD; NADH; PA(18:0/22:5(7Z,10Z,13Z,16Z,19Z)); Phosphate; Stearoyl-CoA; TG(18:0/22:5(7Z,10Z,13Z,16Z,19Z)/20:0); Water

Summary:
A triglyceride (TG, triacylglycerol, TAG, or triacylglyceride) is an ester derived from glycerol and three fatty acids. Triglycerides are the main constituents of body fat in humans and other animals, as well as vegetable fat. They are also present in the blood to enable the bidirectional transference of adipose fat and blood glucose from the liver, and are a major component of human skin oils. (Wikipedia) De novo biosynthesis of triglycerides is also known as the phosphatidic acid pathway, and it is mainly associated with the liver and adipose tissue. All membrane-localized enzymes are coloured dark green in the image. First, dihydroxyacetone phosphate (or glycerone phosphate) from glycolysis is used by the cytosolic enzyme glycerol-3-phosphate dehydrogenase [NAD(+)] to synthesize sn-glycerol 3-phosphate. Second, the mitochondrial outer membrane enzyme glycerol-3-phosphate acyltransferase esterifies an acyl-group to the sn-1 position of sn-glycerol 3-phosphate to form 1-acyl-sn-glycerol 3-phosphate (lysophosphatidic acid or LPA). The next three steps are localized to the endoplasmic reticulum membrane. The enzyme 1-acyl-sn-glycerol-3-phosphate acyltransferase converts LPA into phosphatidic acid (1,2-diacyl-sn-glycerol 3-phosphate) by esterifying an acyl-group to the sn-2 position of the glycerol backbone. Next, magnesium-dependent phosphatidate phosphatase catalyzes the conversion of phosphatidic acid into diacylglycerol. Last, the enzyme diacylglycerol O-acyltransferase synthesizes triacylglycerol from diacylglycerol and a fatty acyl-CoA.

References:
PMID 16305752, PMID 16276094, PMID 11860120, PMID 19393038, PMID 11827942, PMID 12077321

Pathway: De Novo Triacylglycerol Biosynthesis TG(18:0/22:5(7Z,10Z,13Z,16Z,19Z)/20:0) (SMP0152508, PW154177)